One subsystem of Phenylobacterium-zucineum (paromita98/RECONSTRUCTION-OF-GENOME-SCALE-METABOLIC-MODEL), a genome-scale metabolic model of Phenylobacterium zucineum: 5 reactions and 1 gene.

1. L-tryptophan:oxygen 2,3-oxidoreductase (decyclizing), EC 1.13.11.11, 1.13.11.52
   O2 + L-Tryptophan → N-Formylkynurenine  (cytosol)
   Genes: NC_011144_1_3353179_3353952

2. 5-hydroxy-L-tryptophan:oxygen 2,3-dioxygenase (indole-decyclizing), EC 1.13.11.11, 1.13.11.52
   O2 + 5-Hydroxy-L-tryptophan → 5-Hydroxy-N-formylkynurenine  (cytosol)
   Genes: NC_011144_1_3353179_3353952

3. 5-hydroxytryptamine:oxygen 2,3-dioxygenase (indole-decyclizing), EC 1.13.11.11, 1.13.11.52
   O2 + Serotonin → Formyl-5-hydroxykynurenamine  (cytosol)
   Genes: NC_011144_1_3353179_3353952

4. melatonin:oxygen 2,3-dioxygenase (indole-decyclizing), EC 1.13.11.11, 1.13.11.52
   O2 + Melatonin → Formyl-N-acetyl-5-methoxykynurenamine  (cytosol)
   Genes: NC_011144_1_3353179_3353952

5. D-tryptophan:oxygen 2,3-oxidoreductase (decyclizing), EC 1.13.11.11, 1.13.11.52
   O2 + D-Tryptophan → N-Formyl-D-kynurenine  (cytosol)
   Genes: NC_011144_1_3353179_3353952

Subsystem: 3-hydroxy-4-methyl-anthranilate biosynthesis I